Selenocompound metabolism - Pedobacter sp. FW305-3-2-15-E-R2A2
KEGG pathway pedf00450
Organism: Pedobacter sp. FW305-3-2-15-E-R2A2 (Prokaryotes > Bacteria > Bacteroidota > Pedobacter)
Projected from a reference pathway through KEGG orthologs, so not all of it need apply to this organism.
Only part of this genome's gene assignments is listed here.
Class: Metabolism > Metabolism of other amino acids

## Reactions
Selenate => Adenylyl selenate. ATP + Selenate <=> Diphosphate + Adenylyl selenate (R04929, EC 2.7.7.4). Catalysed by sulfate adenylyltransferase subunit 2: cysD (AAFF35_05585).
